Pentose phosphate pathway in Syntrophus aciditrophicus SB
Subsystem of EMBL GEMs Syntrophus aciditrophicus SB, a genome-scale metabolic model of Syntrophus aciditrophicus SB. It holds 5 reactions and 4 genes.
The model file names no subsystems; reactions are grouped by the subsystem or pathway that their identifiers have in BiGG, VMH, KEGG or MetaCyc, so a group may be only a fragment of its pathway.

- D-Glucose 6-phosphate <=> Beta D glucose 6 phosphate in the cytosol. Glucose 6 phosphate isomerase (EC 5.3.1.9), encoded by WP_011416675.1.
- Alpha-D-Ribose 5-phosphate <=> D-Ribulose 5-phosphate in the cytosol. Ribose-5-phosphate isomerase (EC 5.3.1.6), encoded by WP_011416101.1.
- D-Ribulose 5-phosphate <=> D-Xylulose 5-phosphate in the cytosol. Ribulose 5-phosphate 3-epimerase (EC 5.1.3.1), encoded by WP_011418550.1.
- Alpha-D-Ribose 5-phosphate + D-Xylulose 5-phosphate <=> Glyceraldehyde 3-phosphate + Sedoheptulose 7-phosphate in the cytosol. Transketolase (EC 2.2.1.1), encoded by WP_011416163.1.
- D-Erythrose 4-phosphate + D-Xylulose 5-phosphate <=> D-Fructose 6-phosphate + Glyceraldehyde 3-phosphate in the cytosol. Transketolase (EC 2.2.1.1), encoded by WP_011416163.1.

Genes: WP_011416675.1, WP_011418550.1, WP_011416101.1, WP_011416163.1